Arginine and proline metabolism in Komagataella pastoris
Subsystem of Pichia pastoris (Schwebus/DTU_Biobuilders_2021), a genome-scale metabolic model of Komagataella pastoris. It holds 24 reactions and 17 genes.

1. L-proline:(acceptor) oxidoreductase (r268)
   NAD+_C21H28N7O14P2 + L-Proline_C5H9NO2 => H+_H + NADH_C21H29N7O14P2 + (S)-1-Pyrroline-5-carboxylate_C5H7NO2  (mitochondrion)
   Genes: PAS_chr1-3_0269

2. Non enzymatic (r1083)
   L-Glutamate 5-semialdehyde_C5H9NO3 <=> H2O_H2O + (S)-1-Pyrroline-5-carboxylate_C5H7NO2  (mitochondrion)

3. L-Glutamate 5-semialdehyde:NAD+ oxidoreductase (r249)
   NAD+_C21H28N7O14P2 + H2O_H2O + L-Glutamate 5-semialdehyde_C5H9NO3 <=> H+_H + NADH_C21H29N7O14P2 + L-Glutamate_C5H9NO4  (mitochondrion)
   Genes: PAS_chr2-1_0853 or PAS_chr4_0254

4. Acetyl-CoA:L-glutamate N-acetyltransferase (r332)
   Acetyl-CoA_C23H38N7O17P3S + L-Glutamate_C5H9NO4 => CoA_C21H36N7O16P3S + N-Acetyl-L-glutamate_C7H11NO5  (mitochondrion)
   Genes: PAS_chr1-4_0215

5. ATP:N-acetyl-L-glutamate 5-phosphotransferase (r599)
   ATP_C10H16N5O13P3 + N-Acetyl-L-glutamate_C7H11NO5 => ADP_C10H15N5O10P2 + N-Acetyl-L-glutamate 5-phosphate_C7H12NO8P  (mitochondrion)
   Genes: PAS_chr2-1_0168

6. N-Acetyl-L-glutamate-5-semialdehyde:NADP+ 5-oxidoreductase (r163)
   H+_H + N-Acetyl-L-glutamate 5-phosphate_C7H12NO8P + NADPH_C21H30N7O17P3 => Orthophosphate_H3PO4 + N-Acetyl-L-glutamate 5-semialdehyde_C7H11NO4 + NADP+_C21H29N7O17P3  (mitochondrion)
   Genes: PAS_chr2-1_0168

7. N2-Acetyl-L-ornithine:2-oxoglutarate aminotransferase (r524)
   L-Glutamate_C5H9NO4 + N-Acetyl-L-glutamate 5-semialdehyde_C7H11NO4 => 2-Oxoglutarate_C5H6O5 + N-Acetylornithine_C7H14N2O3  (mitochondrion)
   Genes: PAS_chr4_0645

8. N2-Acetyl-L-ornithine:L-glutamate N-acetyltransferase (r384)
   L-Glutamate_C5H9NO4 + N-Acetylornithine_C7H14N2O3 => N-Acetyl-L-glutamate_C7H11NO5 + L-Ornithine_C5H12N2O2  (mitochondrion)
   Genes: PAS_chr3_0176

9. L-Proline,2-oxoglutarate:oxygen oxidoreductase (4-hydroxylating) (r113)
   2-Oxoglutarate_C5H6O5 + Oxygen_O2 + L-Proline_C5H9NO2 <=> CO2_CO2 + Succinate_C4H6O4 + trans-4-Hydroxy-L-proline_C5H9NO3  (cytosol)

10. trans-4-Hydroxy-L-proline:NAD+ 5-oxidoreductase (r255)
   NAD+_C21H28N7O14P2 + trans-4-Hydroxy-L-proline_C5H9NO3 => NADH_C21H29N7O14P2 + H+_H + L-1-Pyrroline-3-hydroxy-5-carboxylate_C5H7NO3  (cytosol)
   Genes: PAS_chr4_0398

11. L-Proline:NADP+ 5-oxidoreductase (r254)
   NADH_C21H29N7O14P2 + H+_H + (S)-1-Pyrroline-5-carboxylate_C5H7NO2 => NAD+_C21H28N7O14P2 + L-Proline_C5H9NO2  (cytosol)
   Genes: PAS_chr4_0398

12. L-1-Pyrroline-3-hydroxy-5-carboxylate:NAD+ oxidoreductase (r250)
   2 H2O_H2O + NAD+_C21H28N7O14P2 + L-1-Pyrroline-3-hydroxy-5-carboxylate_C5H7NO3 => NADH_C21H29N7O14P2 + H+_H + L-erythro-4-Hydroxyglutamate_C5H9NO5  (cytosol)
   Genes: PAS_chr2-1_0853 or PAS_chr4_0254

13. L-Glutamate-5-semialdehyde:NADP+ 5-oxidoreductase (phosphorylationg) (r164)
   H+_H + NADPH_C21H30N7O17P3 + L-Glutamyl 5-phosphate_C5H10NO7P => Orthophosphate_H3PO4 + NADP+_C21H29N7O17P3 + L-Glutamate 5-semialdehyde_C5H9NO3  (cytosol)
   Genes: PAS_chr4_0665

14. Non enzymatic (r1084)
   L-Glutamate 5-semialdehyde_C5H9NO3 <=> H2O_H2O + (S)-1-Pyrroline-5-carboxylate_C5H7NO2  (cytosol)

15. N2-Acetyl-L-ornithine amidohydrolase (r782)
   H2O_H2O + N-Acetylornithine_C7H14N2O3 => Acetate_C2H4O2 + L-Ornithine_C5H12N2O2  (cytosol)
   Genes: PAS_chr1-1_0129

16. Carbamoyl-phosphate:L-ornithine carbamoyltransferase (r316)
   Carbamoyl phosphate_CH4NO5P + L-Ornithine_C5H12N2O2 => Orthophosphate_H3PO4 + L-Citrulline_C6H13N3O3  (cytosol)
   Genes: PAS_chr3_0623

17. L-Ornithine:2-oxo-acid aminotransferase (r525)
   2-Oxoglutarate_C5H6O5 + L-Ornithine_C5H12N2O2 => L-Glutamate_C5H9NO4 + L-Glutamate 5-semialdehyde_C5H9NO3  (cytosol)
   Genes: PAS_chr3_0410

18. ATP:L-glutamate 5-phosphotransferase (r595)
   ATP_C10H16N5O13P3 + L-Glutamate_C5H9NO4 => ADP_C10H15N5O10P2 + L-Glutamyl 5-phosphate_C5H10NO7P  (cytosol)
   Genes: PAS_chr3_0294

19. L-ornithine carboxy-lyase (putrescine-forming) (r853)
   L-Ornithine_C5H12N2O2 => CO2_CO2 + Putrescine_C4H12N2  (cytosol)
   Genes: PAS_chr3_0417

20. Urea:carbon-dioxide ligase (ADP-forming) (r1066)
   ATP_C10H16N5O13P3 + CO2_CO2 + Urea_CH4N2O => ADP_C10H15N5O10P2 + Orthophosphate_H3PO4 + Urea-1-carboxylate_C2H4N2O3  (cytosol)
   Genes: PAS_chr4_0173

21. urea-1-carboxylate amidohydrolase (r793)
   H2O_H2O + Urea-1-carboxylate_C2H4N2O3 => 2 CO2_CO2 + 2 NH3_NH3  (cytosol)
   Genes: PAS_chr4_0173

22. L-Arginine amidinohydrolase (r801)
   H2O_H2O + L-Arginine_C6H14N4O2 => L-Ornithine_C5H12N2O2 + Urea_CH4N2O  (cytosol)
   Genes: PAS_chr2-2_0288 or PAS_chr4_0684

23. L-erythro-4-Hydroxyglutamate:2-oxoglutarate aminotransferase (r519)
   2-Oxoglutarate_C5H6O5 + L-erythro-4-Hydroxyglutamate_C5H9NO5 => L-Glutamate_C5H9NO4 + D-4-Hydroxy-2-oxoglutarate_C5H6O6  (cytosol)
   Genes: PAS_chr4_0645

24. D-4-Hydroxy-2-oxoglutarate glyoxylate-lyase (r856)
   D-4-Hydroxy-2-oxoglutarate_C5H6O6 => Pyruvate_C3H4O3 + Glyoxylate_C2H2O3  (cytosol)